One subsystem of iFS431 (IdunBurgos/Ruminiclostridium-cellullolyticum-model-final), a genome-scale metabolic model of Clostridium acetobutylicum ATCC 824: 6 reactions and 9 genes.
The model file names no subsystems; reactions are grouped by the subsystem or pathway that their identifiers have in BiGG, VMH, KEGG or MetaCyc, so a group may be only a fragment of its pathway.

1. ribose-5-phosphate isomerase, EC 5.3.1.6
   ribose-5-phosphate ⇌ D-Ribulose5-phosphate  (cytoplasm)
   Genes: CAC1431 or CAC0726 or CAC2880

2. ribulose 5-phosphate 3-epimerase, EC 5.1.3.1
   D-Ribulose5-phosphate ⇌ D-Xylulose5-phosphate  (cytoplasm)
   Genes: CAC1730

3. transketolase, EC 2.2.1.1
   ribose-5-phosphate + D-Xylulose5-phosphate ⇌ Glyceraldehyde3-phosphate + Sedoheptulose7-phosphate  (cytoplasm)
   Genes: CAC1348 or CAC0944

4. transaldolase, EC 2.2.1.2
   Glyceraldehyde3-phosphate + Sedoheptulose7-phosphate ⇌ D-fructose-6-phosphate + D-Erythrose4-phosphate  (cytoplasm)
   Genes: CAC1347

5. transketolase, EC 2.2.1.1
   D-Erythrose4-phosphate + D-Xylulose5-phosphate ⇌ D-fructose-6-phosphate + Glyceraldehyde3-phosphate  (cytoplasm)
   Genes: CAC1348 or CAC0944

6. 2-dehydro-3-deoxy-phosphogluconate aldolase, EC 4.1.2.14, 4.1.2.55
   2-Keto-3-deoxy-6-phosphogluconate → Glyceraldehyde3-phosphate + Pyruvate  (cytoplasm)
   Genes: CAC2973 or CAC0394

Subsystem: Pentose phosphate pathway